superpathway of branched chain amino acid biosynthesis in Acinetobacter baylyi ADP1
Subsystem of iAbaylyiv4 (desmondlun/MOST), a genome-scale metabolic model of Acinetobacter baylyi ADP1. It holds 9 reactions and 8 genes.
The model file names no subsystems; reactions are grouped by the subsystem or pathway that their identifiers have in BiGG, VMH, KEGG or MetaCyc, so a group may be only a fragment of its pathway.

- 2-keto-4-methyl-pentanoate + l-glutamate <=> 2-oxoglutarate + l-leucine in the cytosol. leucine aminotransferase, encoded by ACIAD_RS00525 [ACIAD0112] or ACIAD_RS02725 [ACIAD0597].
- l-glutamate + 2-keto-3-methyl-valerate <=> 2-oxoglutarate + l-iso-leucine in the cytosol. isoleucine aminotransferase, encoded by ACIAD_RS02725 [ACIAD0597].
- 2-oxobutanoate + pyruvate => 2-aceto-2-hydroxy-butyrate + co2 in the cytosol. acetolactate synthase, encoded by (ACIAD_RS04600 [ACIAD0999] or ACIAD_RS14015 [ACIAD3104]) and ilvN [ACIAD3103].
- 2-aceto-2-hydroxy-butyrate + nadph <=> nadp + 2,3-dihydroxy-3-methylvalerate in the cytosol. ketol-acid reductoisomerase, encoded by ilvC [ACIAD3102].
- 2,3-dihydroxy-3-methylvalerate <=> 2-keto-3-methyl-valerate + h2o in the cytosol. dihydroxy-acid dehydratase, encoded by ilvD [ACIAD3636] or ilvD [ACIAD1266].
- 2 pyruvate => 2-aceto-lactate + co2 in the cytosol. acetolactate synthase, encoded by (ACIAD_RS04600 [ACIAD0999] or ACIAD_RS14015 [ACIAD3104]) and ilvN [ACIAD3103].
- 2-aceto-lactate + nadph <=> nadp + 2,3-dihydroxy-isovalerate in the cytosol. ketol-acid reductoisomerase, encoded by ilvC [ACIAD3102].
- 2,3-dihydroxy-isovalerate <=> h2o + 2-keto-isovalerate in the cytosol. dihydroxy-acid dehydratase, encoded by ilvD [ACIAD1266] or ilvD [ACIAD3636].
- h2o + 2-keto-isovalerate + acetyl-coa <=> 3-carboxy-3-hydroxy-isocaproate + CoA in the cytosol. 2-isopropylmalate synthase, encoded by leuA [ACIAD0530].

Genes: ilvD, ilvC, ACIAD_RS00525, ACIAD_RS02725, leuA, ACIAD_RS04600, ACIAD_RS14015, ilvN